Lu2021-Genome scale metabolic models for yeast species of clade Pichiaceae (rpazuki/Organisms-Of-Interest): Starch and sucrose metabolism
Organism: an organism or community that the file does not name
17 reactions and 21 genes.

1. alpha,alpha-trehalase, EC 3.2.1.28
   H2O + trehalose -> 2 D-glucose  (vacuole)
   Genes: YPR026W or YBR001C

2. exo-1,3-beta-glucan glucohydrase, EC 3.2.1.58, 3.2.1.6
   (1->3)-beta-D-glucan + H2O -> D-glucose  (extracellular)
   Genes: YNR067C or YNR067C or YLR300W or YNR067C or YGR282C
   Evidence: PMID 8458852

3. glucan 1,4-alpha-glucosidase, vacuole, EC 3.2.1.3
   glycogen + H2O -> D-glucose  (vacuole)
   Genes: YIL099W
   Evidence: PMID 11486014

4. hexokinase (D-fructose:ATP), EC 2.7.1.1
   ATP + D-fructose -> ADP + D-fructose 6-phosphate + H+  (cytoplasm)
   Genes: YGL253W

5. glucose-6-phosphate isomerase, EC 5.3.1.9
   D-glucose 6-phosphate <-> D-fructose 6-phosphate  (cytoplasm)
   Genes: YBR196C
   Evidence: PMID 8435847

6. hexokinase (D-mannose:ATP), EC 2.7.1.1
   ATP + D-mannose -> ADP + D-mannose 6-phosphate + H+  (cytoplasm)
   Genes: YGL253W

7. phosphopentomutase, EC 5.4.2.2, 5.4.2.7
   alpha-D-ribose 1-phosphate(2-) <-> ribose-5-phosphate  (cytoplasm)
   Genes: YKL127W or YMR278W

8. 1,3-beta-glucan synthase, EC 2.4.1.34
   UDP-D-glucose [cytoplasm] -> (1->3)-beta-D-glucan [cell envelope] + H+ [cytoplasm] + UDP [cytoplasm]
   Genes: (YGR032W and YCR034W) or (YGR032W and YCR034W) or (YGR032W and YCR034W) or YGR032W or YGR032W or YGR032W
   Evidence: PMID 7649185

9. alpha,alpha-trehalase, EC 3.2.1.28
   H2O + trehalose -> 2 D-glucose  (cytoplasm)
   Genes: YBR001C
   Evidence: PMID 8764988

10. hexokinase (D-glucose:ATP), EC 2.7.1.1, 2.7.1.2
   ATP + D-glucose -> ADP + D-glucose 6-phosphate + H+  (cytoplasm)
   Genes: YDR516C or YGL253W
   Evidence: PMID 6394965

11. alpha,alpha-trehalose-phosphate synthase (UDP-forming), EC 2.4.1.15, 3.1.3.12
   D-glucose 6-phosphate + UDP-D-glucose -> alpha,alpha-trehalose 6-phosphate + H+ + UDP  (cytoplasm)
   Genes: YBR126C and YDR074W and YML100W
   Evidence: PMID 21623372

12. trehalose-phosphatase, EC 2.4.1.15, 3.1.3.12
   alpha,alpha-trehalose 6-phosphate + H2O -> phosphate + trehalose  (cytoplasm)
   Genes: YBR126C and YDR074W and YML100W
   Evidence: PMID 21623372

13. phosphoglucomutase, EC 5.4.2.2
   D-glucose 6-phosphate <-> D-glucose 1-phosphate  (cytoplasm)
   Genes: YKL127W
   Evidence: PMID 18042468, 8119301

14. UTP-glucose-1-phosphate uridylyltransferase, EC 2.7.7.9
   D-glucose 1-phosphate + H+ + UTP <-> diphosphate + UDP-D-glucose  (cytoplasm)
   Genes: YKL035W
   Evidence: PMID 7588797

15. glycogen (starch) synthase, EC 2.4.1.11, 2.4.1.186
   H2O + UDP-D-glucose -> glycogen + H+ + UDP  (cytoplasm)
   Genes: YFR015C and YKR058W
   Evidence: PMID 8900126

16. glucan 1,4-alpha-glucosidase, EC 2.4.1.25, 3.2.1.33
   glycogen + H2O -> D-glucose  (cytoplasm)
   Genes: YPR184W
   Evidence: PMID 11094287

17. glycogen phosphorylase, EC 2.4.1.1
   glycogen + phosphate -> D-glucose 1-phosphate  (cytoplasm)
   Genes: YPR160W